717960.3 (emmamglass/PATHGENN): Streptomycin biosynthesis
Organism: Faecalitalea cylindroides T2-87
5 reactions and 6 genes.
The model file names no subsystems; reactions are grouped by the subsystem or pathway that their identifiers have in BiGG, VMH, KEGG or MetaCyc, so a group may be only a fragment of its pathway.
Gene identifiers with a prefix, such as rdp:RD2015_3675, appear to be sequence matches in KEGG and can belong to other species.

1. Hexokinase, EC 2.7.1.1, 2.7.1.2
   D-Glucose + ATP <=> ADP + H+ + D-glucose-6-phosphate  (cytosol)
   Genes: rdp:RD2015_3675 or myl:C3E77_01360

2. Dttp:Alpha-D-Glucose-1-Phosphate Thymidylyltransferase, EC 2.7.7.24
   Glucose-1-phosphate + TTP <=> PPi + dTDPglucose  (cytosol)
   Genes: euc:EC1_19820

3. Dtdp-Glucose 4,6-Dehydratase, EC 4.2.1.46
   dTDPglucose => dTDP-4-oxo-6-deoxy-D-glucose + H2O  (cytosol)
   Genes: aarg:Aargi30884_24490

4. dTDP-4-dehydro-6-deoxy-D-glucose 3,5-epimerase, EC 5.1.3.13
   dTDP-4-oxo-6-deoxy-D-glucose <=> dTDP-4-oxo-L-rhamnose  (cytosol)
   Genes: euc:EC1_19810

5. Dtdp-4-Dehydrorhamnose Reductase, EC 1.1.1.133
   NADPH + H+ + dTDP-4-oxo-L-rhamnose <=> dTDP-rhamnose + NADP  (cytosol)
   Genes: euc:EC1_10570